ipbe_blood_stanway2019 (maureencarey/paradigm): Heme biosynthesis
Organism: an organism or community that the file does not name
12 reactions and 9 genes.

- Oxygen + 2 H+ + Coproporphyrinogen III → 2 H2O + 2 CO2 + Protoporphyrinogen IX in the cytosol. Coproporphyrinogen:oxygen oxidoreductase(decarboxylating) (EC 1.3.3.3), encoded by PBANKA_0906600.
- 2 5-Aminolevulinate ⇌ 2 H2O + H+ + Porphobilinogen in the apicoplast. 5-aminolevulinate hydro-lyase (adding 5-aminolevulinate and cyclizing; porphobilinogen-forming) (EC 4.2.1.24), encoded by PBANKA_1304100.
- H2O + 4 Porphobilinogen → 4 NH4+ + Hydroxymethylbilane in the apicoplast. porphobilinogen:(4-[2-carboxyethyl]-3-[carboxymethyl]pyrrol-2-yl)methyltransferase (hydrolysing); (EC 2.5.1.61), encoded by PBANKA_0608000.
- Hydroxymethylbilane → H2O + Uroporphyrinogen III in the apicoplast. Hydroxymethylbilane hydro-lyase(cyclizing) (EC 4.2.1.75), no gene assigned.
- 4 H+ + Uroporphyrinogen III → 4 CO2 + Coproporphyrinogen III in the apicoplast. Uroporphyrinogen-III carboxy-lyase (EC 4.1.1.37), encoded by PBANKA_0105900.
- 4 H+ + Uroporphyrinogen I → 4 CO2 + Coproporphyrinogen I in the apicoplast. Uroporphyrinogen I carboxy-lyase (EC 4.1.1.37), encoded by PBANKA_0105900.
- Glycine + H+ + Succinyl-CoA → CoA + CO2 + 5-Aminolevulinate in the mitochondria. succinyl-CoA:glycine C-succinyltransferase (decarboxylating) (EC 2.3.1.37), encoded by PBANKA_1459200.
- 3 Oxygen + Protoporphyrinogen IX ⇌ 3 Hydrogen peroxide + Protoporphyrin in the mitochondria. protoporphyrinogen-IX:oxygen oxidoreductase (EC 1.3.3.4), encoded by PBANKA_0512200.
- Protoporphyrin + Fe2+ ⇌ Heme + 2 H+ in the mitochondria. protoheme ferro-lyase (protoporphyrin-forming) (EC 4.99.1.1), encoded by PBANKA_1140700.
- Heme + Apocytochrome c → Cytochrome c in the mitochondria. Cytochrome c apocytochrome-c-lyase (EC 4.4.1.17), encoded by PBANKA_1439500 and PBANKA_0602600.
- Cytochrome c ⇌ Ferricytochrome c in the mitochondria. Ferricytochrome synthesis, no gene assigned.
- Apoprotein → Apocytochrome c in the mitochondria. Apocytochrome synthesis, no gene assigned.